Gut microbiome atlas model msp_0313: Porphyrin and chlorophyll metabolism
Organism: Veillonella parvula (metagenomic species pangenome msp_0313)
46 reactions.
The model file names no subsystems; reactions are grouped by the subsystem or pathway that their identifiers have in BiGG, VMH, KEGG or MetaCyc, so a group may be only a fragment of its pathway.

1. 5-Aminolevulinate hydro-lyase(adding 5-aminolevulinate and (rxn00029), EC 4.2.1.24
   2 5-Aminolevulinate → 2 H2O + H+ + Porphobilinogen  (cytosol)

2. Porphobilinogen ammonia-lyase (polymerizing) (rxn00060), EC 2.5.1.61, 4.3.1.8
   H2O + 4 Porphobilinogen → 4 NH3 + Hydroxymethylbilane  (cytosol)

3. Hydroxymethylbilane hydro-lyase(cyclizing) (rxn02264), EC 4.2.1.75
   Hydroxymethylbilane ⇌ H2O + UroporphyrinogenIII  (cytosol)

4. S-Adenosyl-L-methionine:uroporphyrin-III C-methyltransferase (rxn02287), EC 2.1.1.107
   2 S-Adenosyl-L-methionine + UroporphyrinogenIII ⇌ 2 S-Adenosyl-homocysteine + 2 H+ + Precorrin 2  (cytosol)

5. S-Adenosyl-L-methionine:precorrin-4 C20-methyltransferase (rxn02775), EC 2.1.1.130
   S-Adenosyl-L-methionine + H+ + Precorrin 2 ⇌ S-Adenosyl-homocysteine + Precorrin 3A  (cytosol)

6. S-Adenosyl-L-methionine:1-precorrin-6Y C5,15-methyltransferase (rxn03491), EC 2.1.1.132
   2 S-Adenosyl-L-methionine + Precorrin 6B ⇌ CO2 + 2 S-Adenosyl-homocysteine + 2 H+ + Precorrin 8  (cytosol)

7. S-adenosyl-L-methionine:precorrin-4 C11 methyltransferase (rxn03514), EC 2.1.1.133
   S-Adenosyl-L-methionine + Precorrin 4 ⇌ S-Adenosyl-homocysteine + H+ + Precorrin 5  (cytosol)

8. cobalt-precorrin-4 methyltransferase (rxn04048), EC 2.1.1.133
   S-Adenosyl-L-methionine + Cobalt-precorrin 4 ⇌ S-Adenosyl-homocysteine + Cobalt-precorrin 5  (cytosol)

9. rxn07587, EC 2.1.1.195
   S-Adenosyl-homocysteine + H+ + Cobalt-precorrin 6 → S-Adenosyl-L-methionine + Cobalt-precorrin 5B  (cytosol)

10. coproporphyrinogen-III:S-adenosyl-L-methionine (rxn04704), EC 1.3.99.22
   2 S-Adenosyl-L-methionine + CoproporphyrinogenIII ⇌ 2 CO2 + 2 L-Methionine + ProtoporphyrinogenIX + 2 5'-Deoxyadenosine  (cytosol)

11. Protoporphyrinogen-IX:oxygen oxidoreductase (rxn02304), EC 1.3.3.4
   3 O2 + 2 ProtoporphyrinogenIX → 6 H2O + 2 Protoporphyrin  (cytosol)

12. Protoporphyrin ferro-lyase (rxn00224), EC 4.99.1.1
   Protoporphyrin + Fe2+ → Heme + 2 H+  (cytosol)

13. Mg-protoporphyrin IX magnesium-lyase (rxn02733), EC 6.6.1.1
   H2O + ATP + Mg + Protoporphyrin ⇌ ADP + Phosphate + 3 H+ + Mg-protoporphyrin IX  (cytosol)

14. S-adenosyl-L-methionine:cobalt-factor-II C20-methyltransferase (rxn14270), EC 2.1.1.151
   S-Adenosyl-L-methionine + Cobalt-precorrin 2 ⇌ S-Adenosyl-homocysteine + Cobalt-factor III  (cytosol)

15. rxn07588, EC 2.1.1.-, 2.1.1.132
   S-Adenosyl-homocysteine + H+ + Cobalt-precorrin 7 → S-Adenosyl-L-methionine + Cobalt-precorrin 6B  (cytosol)

16. precorrin-6A reductase (rxn04050), EC 1.3.1.54
   NADPH + H+ + Cobalt-precorrin 6 ⇌ NADP + Cobalt-precorrin 6B  (cytosol)

17. rxn07589, EC 2.1.1.196
   CO2 + S-Adenosyl-homocysteine + Cobalt-precorrin 8 → S-Adenosyl-L-methionine + Cobalt-precorrin 7  (cytosol)

18. Precorrin 8X 11,12-methylmutase (rxn03512), EC 5.4.1.2
   H+ + Precorrin 8 ⇌ Hydrogenobyrinate  (cytosol)

19. rxn06887, EC 6.3.5.9
   2 H2O + 2 ATP + 2 L-Glutamine + Hydrogenobyrinate ⇌ 2 ADP + 2 Phosphate + 2 L-Glutamate + 2 H+ + Hydrogenobyrinate diamide  (cytosol)

20. adenosylcobyric acid synthase (glutamine-hydrolysing) (rxn03540), EC 6.3.5.10
   4 H2O + 4 ATP + 4 L-Glutamine + Adenosyl cobyrinate diamide ⇌ 4 ADP + 4 Phosphate + 4 L-Glutamate + 4 H+ + Adenosylcobyric acid  (cytosol)

21. L-Glutamate:tRNA(Glu) ligase (AMP-forming) (rxn06937), EC 6.1.1.17, 6.1.1.24
   ATP + L-Glutamate + H+ + tRNA-Glu → PPi + AMP + L-Glutamyl-tRNA-Glu  (cytosol)

22. L-glutamate-semialdehyde: NADP+ (rxn06591), EC 1.2.1.70
   NADPH + H+ + L-Glutamyl-tRNA-Glu ⇌ NADP + L-Glutamate1-semialdehyde + tRNA-Glu  (cytosol)

23. (S)-4-Amino-5-oxopentanoate 4,5-aminomutase (rxn01629), EC 5.4.3.8
   5-Aminolevulinate ⇌ L-Glutamate1-semialdehyde  (cytosol)

24. rxn06979, EC 6.3.1.-
   2 H2O + 2 ATP + 2 L-Glutamine + Cobyrinate ⇌ 2 ADP + 2 Phosphate + 2 L-Glutamate + 2 H+ + Cob(II)yrinate diamide  (cytosol)

25. cobaltochelatase (rxn10476), EC 6.6.1.2
   H2O + ATP + Co2+ + Hydrogenobyrinate diamide ⇌ ADP + Phosphate + 2 H+ + Cob(II)yrinate diamide  (cytosol)

26. adenosylcobyric acid:(R)-1-aminopropan-2-yl phosphate ligase (rxn04384), EC 6.3.1.10
   ATP + (R)-1-Aminopropan-2-yl phosphate + Adenosylcobyric acid ⇌ ADP + Phosphate + 2 H+ + Adenosyl cobinamide phosphate  (cytosol)

27. Adenosyl cobinamide kinase (rxn03536), EC 2.7.1.156
   ADP + H+ + Adenosyl cobinamide phosphate → ATP + Adenosyl cobinamide  (cytosol)

28. adenosylcobinamide amidohydrolase (rxn03541), EC 3.5.1.90
   H2O + Adenosyl cobinamide → 1-Aminopropan-2-ol + Adenosylcobyric acid  (cytosol)

29. ATP:cobinamide Cobeta-adenosyltransferase (rxn05029), EC 2.5.1.17
   Triphosphate + Adenosyl cobinamide → ATP + Cobinamide  (cytosol)

30. adenosylcobyric acid:(R)-1-aminopropan-2-ol ligase (ADP-forming) (rxn05054), EC 6.3.1.10
   ADP + Phosphate + H+ + Adenosyl cobinamide → ATP + 1-Aminopropan-2-ol + Adenosylcobyric acid  (cytosol)

31. Adenosyl cobinamide phosphate guanyltransferase (rxn03537), EC 2.7.7.62
   GTP + H+ + Adenosyl cobinamide phosphate ⇌ PPi + Adenosylcobinamide-GDP  (cytosol)

32. Adenosylcobalamin 5'-phosphate synthase (rxn03538), EC 2.7.8.26
   alpha-Ribazole + Adenosylcobinamide-GDP ⇌ GMP + Calomide  (cytosol)

33. cob(I)alamin adenosyltransferase (rxn08194), EC 2.5.1.17
   ATP + Cbl ⇌ Calomide + Triphosphate  (cytosol)

34. ATP:cob(I)yrinic acid-a,c-diamide Cobeta-adenosyltransferase (rxn03535), EC 2.5.1.17
   Triphosphate + Adenosyl cobyrinate diamide → ATP + Cob(I)yrinate diamide  (cytosol)

35. rxn04413, EC 2.7.1.156
   GDP + H+ + Adenosyl cobinamide phosphate → GTP + Adenosyl cobinamide  (cytosol)

36. Uroporphyrinogen-III carboxy-lyase (rxn02288), EC 4.1.1.37
   4 H+ + UroporphyrinogenIII ⇌ 4 CO2 + CoproporphyrinogenIII  (cytosol)

37. Coproporphyrinogen:oxygen oxidoreductase(decarboxylating) (rxn02303), EC 1.3.3.3
   O2 + 2 H+ + CoproporphyrinogenIII → 2 H2O + 2 CO2 + ProtoporphyrinogenIX  (cytosol)

38. S-Adenosyl-L-methionine:uroporphyrin-III C-methyltransferase (rxn02056), EC 4.99.1.4
   2 H+ + Siroheme → Sirohydrochlorin + Fe2+  (cytosol)

39. S-Adenosyl-L-methionine:uroporphyrin-III C-methyltransferase (rxn02774), EC 1.3.1.76, 2.1.1.107
   NADH + H+ + Sirohydrochlorin → NAD + Precorrin 2  (cytosol)

40. Nicotinate-nucleotide:dimethylbenzimidazole (rxn02897), EC 2.4.2.21
   Nicotinate ribonucleotide + Dimethylbenzimidazole ⇌ H+ + Niacin + alpha-Ribazole 5'-phosphate  (cytosol)

41. alpha-ribazole 5-phosphate phosphatase (rxn03150), EC 3.1.3.73
   H2O + alpha-Ribazole 5'-phosphate → Phosphate + H+ + alpha-Ribazole  (cytosol)

42. Uroporphyrinogen I carboxy-lyase (rxn03384), EC 4.1.1.37
   4 H+ + UroporphyrinogenI ⇌ 4 CO2 + CoproporphyrinogenI  (cytosol)

43. precorrin-6Y:NADP+ oxidoreductase (rxn03492), EC 1.3.1.54
   NADP + Precorrin 6B ⇌ NADPH + H+ + Precorrin 6A  (cytosol)

44. sirohydrochlorin cobalt-lyase (rxn04045), EC 4.99.1.3
   Cobalt-precorrin 2 → 2 H+ + Co2+ + Sirohydrochlorin  (cytosol)

45. precorrin-8X methylmutase (rxn04052), EC 5.4.1.2
   Cobalt-precorrin 8 ⇌ Cobyrinate  (cytosol)

46. L-threonine-O-3-phosphate carboxy-lyase (rxn04385), EC 4.1.1.81
   H+ + L-Threonine phosphate → CO2 + (R)-1-Aminopropan-2-yl phosphate  (cytosol)